One carbon pool by folate in Saccharomyces cerevisiae S288C
Subsystem of Model Exported from COBRA Toolbox (hongzhonglu/yeast_GEM_multi_omics_analysis), a genome-scale metabolic model of Saccharomyces cerevisiae S288C. It holds 3 reactions and 3 genes.

- 5,10-methylenetetrahydrofolate + H+ + NADPH → 5-methyltetrahydrofolate + NADP(+) in the cytoplasm. 5,10-methylenetetrahydrofolate reductase (NADPH), encoded by MET13 or MET12. model.S(601,63) curated (PR #222)
- 5,10-methylenetetrahydrofolate + NADP(+) ⇌ 5,10-methenyl-THF + NADPH in the cytoplasm. methylenetetrahydrofolate dehydrogenase (NADP), encoded by ADE3.
- 5,10-methenyl-THF + H2O ⇌ 10-formyl-THF + H+ in the cytoplasm. methenyltetrahydrofolate cyclohydrolase, encoded by ADE3.